MEint3864_SEED_model (joshamilton/Hamilton_acI_2017): Glycerophospholipid metabolism
Organism: an organism or community that the file does not name
4 reactions and 2 genes.
The model file names no subsystems; reactions are grouped by the subsystem or pathway that their identifiers have in BiGG, VMH, KEGG or MetaCyc, so a group may be only a fragment of its pathway.

1. sn-Glycero-3-phosphoethanolamine glycerophosphohydrolase (rxn01073_c0), EC 3.1.4.2
   H2O + Glycerophosphoethanolamine => Aminoethanol + Glycerol-3-phosphate  (cytosol_0)
   Genes: MEint3864_CDS_1535

2. sn-Glycerol-3-phosphate:NADP+ 2-oxidoreductase (rxn00612_c0), EC 1.1.1.261
   NADP + Glycerol-3-phosphate <=> H+ + Glycerone-phosphate + NADPH  (cytosol_0)
   Genes: MEint3864_CDS_967

3. sn-Glycerol-3-phosphate:NAD+ 2-oxidoreductase (rxn00611_c0), EC 1.1.1.8
   Glycerol-3-phosphate + NAD <=> H+ + NADH + Glycerone-phosphate  (cytosol_0)
   Genes: MEint3864_CDS_967

4. sn-Glycero-3-phosphocholine glycerophosphohydrolase (rxn00758_c0), EC 3.1.4.2
   Glycerophosphocholine + H2O => Glycerol-3-phosphate + Choline  (cytosol_0)
   Genes: MEint3864_CDS_1535